# Carbon fixation in photosynthetic organisms - Rhodospirillum rubrum F11
KEGG pathway rrf00710
Organism: Rhodospirillum rubrum F11 (Prokaryotes > Bacteria > Alphaproteobacteria > Rhodospirillum)
Derived from the reference map by orthology, which does not show that the pathway is active here.
Class: Metabolism > Energy metabolism

Reductive pentose phosphate cycle (Calvin cycle) (module M00165, complete in this genome)
1. CO2 + D-Ribulose 1,5-bisphosphate => 3-Phospho-D-glycerate. D-Ribulose 1,5-bisphosphate + CO2 + H2O <=> 2 3-Phospho-D-glycerate (R00024, EC 4.1.1.39). Catalysed by ribulose-bisphosphate carboxylase large chain: F11_12335.
2. 3-Phospho-D-glycerate => 3-Phospho-D-glyceroyl phosphate. ATP + 3-Phospho-D-glycerate <=> ADP + 3-Phospho-D-glyceroyl phosphate (R01512, EC 2.7.2.3). Catalysed by phosphoglycerate kinase: F11_01110.
3. 3-Phospho-D-glyceroyl phosphate => D-Glyceraldehyde 3-phosphate. D-Glyceraldehyde 3-phosphate + Orthophosphate + NAD+ <=> 3-Phospho-D-glyceroyl phosphate + NADH + H+ (R01061, EC 1.2.1.12). Catalysed by glyceraldehyde 3-phosphate dehydrogenase (phosphorylating): F11_01115.
4. D-Glyceraldehyde 3-phosphate <=> Glycerone phosphate (R01015, EC 5.3.1.1). Catalysed by triosephosphate isomerase (TIM): F11_09710.
5. D-Glyceraldehyde 3-phosphate + Glycerone phosphate => D-Fructose 1,6-bisphosphate. D-Fructose 1,6-bisphosphate <=> Glycerone phosphate + D-Glyceraldehyde 3-phosphate (R01068, EC 4.1.2.13). Catalysed by fructose-bisphosphate aldolase, class II: F11_03050; fructose-bisphosphate aldolase, class I: F11_06950, F11_12890.
6. D-Fructose 1,6-bisphosphate => D-Fructose 6-phosphate. D-Fructose 1,6-bisphosphate + H2O <=> D-Fructose 6-phosphate + Orthophosphate (R00762, EC 3.1.3.11). Catalysed by fructose-1,6-bisphosphatase I / sedoheptulose-1,7-bisphosphatase: F11_12350; fructose-1,6-bisphosphatase II / sedoheptulose-1,7-bisphosphatase: glpX (F11_12380).
7. D-Fructose 6-phosphate + D-Glyceraldehyde 3-phosphate <=> D-Erythrose 4-phosphate + D-Xylulose 5-phosphate (R01067, EC 2.2.1.1). Catalysed by transketolase: F11_03045, F11_12360.
8. D-Erythrose 4-phosphate + Glycerone phosphate => Sedoheptulose 1,7-bisphosphate. Sedoheptulose 1,7-bisphosphate <=> Glycerone phosphate + D-Erythrose 4-phosphate (R01829, EC 4.1.2.13). Catalysed by fructose-bisphosphate aldolase, class II: F11_03050; fructose-bisphosphate aldolase, class I: F11_06950, F11_12890.
9. From the product of step 7: D-Erythrose 4-phosphate + D-Fructose 6-phosphate => Sedoheptulose 7-phosphate + D-Glyceraldehyde 3-phosphate. Sedoheptulose 7-phosphate + D-Glyceraldehyde 3-phosphate <=> D-Erythrose 4-phosphate + D-Fructose 6-phosphate (R08575, EC 2.2.1.2). Catalysed by transaldolase: F11_07010.
10. From the product of step 8: Sedoheptulose 1,7-bisphosphate => Sedoheptulose 7-phosphate. Sedoheptulose 1,7-bisphosphate + H2O <=> Sedoheptulose 7-phosphate + Orthophosphate (R01845, EC 3.1.3.11, 3.1.3.37). Catalysed by fructose-1,6-bisphosphatase I / sedoheptulose-1,7-bisphosphatase: F11_12350; fructose-1,6-bisphosphatase II / sedoheptulose-1,7-bisphosphatase: glpX.
11. Sedoheptulose 7-phosphate + D-Glyceraldehyde 3-phosphate <=> D-Ribose 5-phosphate + D-Xylulose 5-phosphate (R01641, EC 2.2.1.1). Catalysed by transketolase: F11_03045, F11_12360.
12. D-Ribose 5-phosphate <=> D-Ribulose 5-phosphate (R01056, EC 5.3.1.6). Catalysed by ribose 5-phosphate isomerase B: F11_06900, F11_07020, F11_09400.
13. From the product of step 11: D-Xylulose 5-phosphate => D-Ribulose 5-phosphate. D-Ribulose 5-phosphate <=> D-Xylulose 5-phosphate (R01529, EC 5.1.3.1). Catalysed by ribulose-phosphate 3-epimerase: F11_12345.
14. D-Ribulose 5-phosphate => D-Ribulose 1,5-bisphosphate. ATP + D-Ribulose 5-phosphate <=> ADP + D-Ribulose 1,5-bisphosphate (R01523, EC 2.7.1.19). Catalysed by phosphoribulokinase: F11_12355.

CAM (Crassulacean acid metabolism), light (module M00169, complete in this genome)
1. (S)-Malate <=> Pyruvate + CO2. (S)-Malate + NADP+ <=> Pyruvate + CO2 + NADPH + H+ (R00216, EC 1.1.1.40). Catalysed by malate dehydrogenase (oxaloacetate-decarboxylating)(NADP+): F11_18135.
2. Pyruvate => Phosphoenolpyruvate. ATP + Pyruvate + Orthophosphate <=> AMP + Phosphoenolpyruvate + Diphosphate (R00206, EC 2.7.9.1). Catalysed by pyruvate, orthophosphate dikinase: F11_15150.

Further reactions
  Oxaloacetate => (S)-Malate. (S)-Malate + NAD+ <=> Oxaloacetate + NADH + H+ (R00342, EC 1.1.1.37). Catalysed by malate dehydrogenase: F11_06265.

Compounds on the reference map, across all species
H2O; CO2; Pyruvate; Oxaloacetate; L-Alanine; L-Aspartate; Phosphoenolpyruvate; D-Fructose 6-phosphate; Glycerone phosphate; D-Ribose 5-phosphate; D-Glyceraldehyde 3-phosphate; (S)-Malate; 3-Phospho-D-glycerate; D-Ribulose 5-phosphate; D-Xylulose 5-phosphate; 3-Phospho-D-glyceroyl phosphate; D-Erythrose 4-phosphate; D-Fructose 1,6-bisphosphate; Sedoheptulose 1,7-bisphosphate; D-Ribulose 1,5-bisphosphate; Sedoheptulose 7-phosphate

Modules complete in this genome
  Reductive pentose phosphate cycle (Calvin cycle) (M00165)
  CAM (Crassulacean acid metabolism), light (M00169)

Related pathways
  Glycolysis / Gluconeogenesis; Phenylalanine, tyrosine and tryptophan biosynthesis; Glyoxylate and dicarboxylate metabolism; Other carbon fixation pathways
